One subsystem of iCTH775 (maranasgroup/iCTH669), a genome-scale metabolic model of an organism or community that the file does not name: 18 reactions and 17 genes.
The model file names no subsystems; reactions are grouped by the subsystem or pathway that their identifiers have in BiGG, VMH, KEGG or MetaCyc, so a group may be only a fragment of its pathway.

- ATP_c + L Glutamine c + H2O_c + UTP_c -> ADP_c + CTP_c + L Glutamate c + 2 H plus c + Phosphate_c in the cytosol. CTP synthase (glutamine) (EC 6.3.4.2), encoded by GenBank_CTP_synthase.
- H2O_c + inosine monophosphate (IMP) + NAD_c <-> H plus c + NADH_c + xanthosin 5-phosphate (XMP) in the cytosol. IMP dehydrogenase (EC 1.1.1.205), encoded by CLO1313_RS07780_CDS_1 [CLO1313_RS07780] or GenBank_IMP_dehydrogenase.
- SAICAR_c <-> AICAR_c + Fumarate_c + H plus c in the cytosol. Adenylosuccinate lyase (EC 4.3.2.2), encoded by GenBank_adenylosuccinate_lyase.
- 10 Formyltetrahydrofolate c + AICAR_c <-> FAICAR_c + Tetrahydrofolate_c in the cytosol. Phosphoribosylaminoimidazolecarboxamide formyltransferase (EC 2.1.2.3), encoded by CLO1313_RS05160_CDS_1 [CLO1313_RS05160].
- H2O_c + inosine monophosphate (IMP) <-> FAICAR_c in the cytosol. IMP cyclohydrolase (EC 2.1.2.3, 3.5.4.10), encoded by CLO1313_RS05160_CDS_1 [CLO1313_RS05160].
- Adenylosuccinate_c <-> AMP_c + Fumarate_c in the cytosol. Adenylsuccinate lyase (EC 4.3.2.2), encoded by GenBank_adenylosuccinate_lyase.
- 5 phosphoribosyl 5 carboxyaminoimidazole c + H plus c -> 5 Phosphoribosyl 4 carboxy 5 aminoimidazole c in the cytosol. Phosphoribosylaminoimidazole carboxylase (mutase rxn) (EC 5.4.99.18), encoded by CLO1313_RS05140_CDS_1 [CLO1313_RS05140].
- 5 Phosphoribosyl 4 carboxy 5 aminoimidazole c + L Aspartate c + ATP_c -> SAICAR_c + ADP_c + H plus c + Phosphate_c in the cytosol. Phosphoribosylaminoimidazolesuccinocarboxamide synthase (EC 6.3.2.6), encoded by CLO1313_RS02150_CDS_1 [CLO1313_RS02150] or CLO1313_RS02155_CDS_1 [CLO1313_RS02155].
- H plus c + Orotidylic acid c -> CO2_c + UMP_c in the cytosol. Orotidine-5'-phosphate decarboxylase (EC 4.1.1.23), encoded by CLO1313_RS06430_CDS_1 [CLO1313_RS06430].
- H plus c + Orotidylic acid c + PPi_c <-> Orotate_c + 5-Phospho-alpha-D-ribose 1-diphosphate in the cytosol. Orotate phosphoribosyltransferase (EC 2.4.2.10), no gene assigned.
- L Glutamine c + H2O_c + 5-Phospho-alpha-D-ribose 1-diphosphate -> L Glutamate c + H plus c + PPi_c + 5 Phosphoribosylamine c in the cytosol. Glutamine phosphoribosyldiphosphate amidotransferase (EC 2.4.2.14), encoded by CLO1313_RS05145_CDS_1 [CLO1313_RS05145].
- H2O_c + inosine monophosphate (IMP) + NAD_c <-> H plus c + NADH_c + xanthosin 5-phosphate (XMP) in the cytosol. IMP dehydrogenase (EC 1.1.1.205), encoded by GenBank_purine_nucleoside_phosphorylase. Closed in the default model.
- ATP_c + NH3_c + xanthosin 5-phosphate (XMP) -> AMP_c + GMP_c + 3 H plus c + PPi_c in the cytosol. GMP synthase (EC 6.3.4.1, 6.3.5.2), encoded by GenBank_GMP_synthase,_large_subunit.
- ATP_c + L Glutamine c + H2O_c + xanthosin 5-phosphate (XMP) -> AMP_c + L Glutamate c + GMP_c + 3 H plus c + PPi_c in the cytosol. GMP synthase (EC 6.3.5.2), encoded by GenBank_GMP_synthase,_large_subunit.
- L Aspartate c + Carbamoylphosphate_c -> N Carbamoyl L aspartate c + H plus c + Phosphate_c in the cytosol. Aspartate carbamoyltransferase (EC 2.1.3.2), encoded by CLO1313_RS06420_CDS_1 [CLO1313_RS06420].
- 10 Formyltetrahydrofolate c + GAR_c -> N Formyl GAR c + H plus c + Tetrahydrofolate_c in the cytosol. Phosphoribosylglycinamide formyltransferase (EC 2.1.2.2), encoded by CLO1313_RS05155_CDS_1 [CLO1313_RS05155].
- ATP_c + N Formyl GAR c + L Glutamine c + H2O_c -> ADP_c + 5 Phosphoribosylformylglycinamidine c + L Glutamate c + H plus c + Phosphate_c in the cytosol. Phosphoribosylformylglycinamidine synthase (EC 6.3.5.3), encoded by CLO1313_RS08500_CDS_1 [CLO1313_RS08500].
- ATP_c + 5 Phosphoribosylformylglycinamidine c -> ADP_c + AIR_c + H plus c + Phosphate_c in the cytosol. Phosphoribosylaminoimidazole synthase (EC 6.3.3.1), encoded by CLO1313_RS05150_CDS_1 [CLO1313_RS05150] or CLO1313_RS05855_CDS_1 [CLO1313_RS05855].

Genes: GenBank_CTP_synthase, CLO1313_RS05145_CDS_1, GenBank_adenylosuccinate_lyase, CLO1313_RS05160_CDS_1, CLO1313_RS07780_CDS_1, GenBank_IMP_dehydrogenase, GenBank_GMP_synthase,_large_subunit, CLO1313_RS06420_CDS_1, CLO1313_RS05150_CDS_1, CLO1313_RS05855_CDS_1, CLO1313_RS05155_CDS_1, CLO1313_RS08500_CDS_1, CLO1313_RS02150_CDS_1, CLO1313_RS02155_CDS_1, CLO1313_RS05140_CDS_1, CLO1313_RS06430_CDS_1, GenBank_purine_nucleoside_phosphorylase

Subsystem: Purine and Pyrimidine Biosynthesis